GCA_002222615.2 (dienerlab/2026_strain_course): staphyloferrin A biosynthesis
Organism: an organism or community that the file does not name
5 reactions and 3 genes.

1. glutamine racemase (rxn00417_c0), EC 5.1.1.10, 5.1.1.1
   L-Glutamine ⇌ D-Glutamine  (cytosol)
   Genes: CP022412_2_1374 or CP022412_2_1404 or CP022412_2_3005

2. serine racemase (rxn00425_c0), EC 5.1.1.10, 5.1.1.1
   L-Serine ⇌ D-Serine  (cytosol)
   Genes: CP022412_2_1374 or CP022412_2_1404 or CP022412_2_3005

3. ornithine racemase (rxn00472_c0), EC 5.1.1.10, 5.1.1.1
   Ornithine ⇌ D-Ornithine  (cytosol)
   Genes: CP022412_2_1374 or CP022412_2_1404 or CP022412_2_3005

4. 2-Amino-3-mercaptopropionic acid racemase (rxn00652_c0), EC 5.1.1.10, 5.1.1.1
   L-Cysteine ⇌ D-Cysteine  (cytosol)
   Genes: CP022412_2_1374 or CP022412_2_1404 or CP022412_2_3005

5. amino-acid racemase (rxn05955_c0), EC 5.1.1.10, 5.1.1.1
   L-Amino acid ⇌ D-Amino acid  (cytosol)
   Genes: CP022412_2_1374 or CP022412_2_1404 or CP022412_2_3005

Genes: CP022412_2_1374, CP022412_2_1404, CP022412_2_3005